Pathway: Cobalamin transport and metabolism - Stutzerimonas stutzeri DSM 4166
KEGG pathway psr04980
Organism: Stutzerimonas stutzeri DSM 4166 (Prokaryotes > Bacteria > other Gammaproteobacteria > Stutzerimonas)
Derived from the reference map by orthology, which does not show that the pathway is active here.
Class: Organismal Systems > Digestive system

## Interactions and regulation (reference wiring, genes placed by orthology)
Key: -> activation, -| inhibition, => induced expression, =| repressed expression, --- binding, -+- dissociation, ..> indirect effect, -/- lost interaction, ... state change.
PSTAA_3323 [MMAB] -> Cob(II)alamin (binding/association)

## Genes
PSTAA_3323: ATP:cob(I)alamin adenosyltransferase, putative [K00798; EC 2.5.1.17]
metH (PSTAA_2250): B12-dependent methionine synthase [K00548; EC 2.1.1.13]
